# Cardiolipin Biosynthesis CL(i-13:0/i-14:0/i-20:0/i-17:0) (SMP0057948, PW058873)

Organism: Homo sapiens
Category: Disease

## Summary
Cardiolipin (CL) is an important component of the inner mitochondrial membrane where it constitutes about 20% of the total lipid composition. It is essential for the optimal function of numerous enzymes that are involved in mitochondrial energy metabolism. (Wikipedia) Cardiolipin biosynthesis occurs mainly in the mitochondria, but there also exists an alternative synthesis route for CDP-diacylglycerol that takes place in the endoplasmic reticulum. This second route may supplement this pathway. All membrane-localized enzymes are coloured dark green in the image. First, dihydroxyacetone phosphate (or glycerone phosphate) from glycolysis is used by the cytosolic enzyme glycerol-3-phosphate dehydrogenase [NAD(+)] to synthesize sn-glycerol 3-phosphate. Second, the mitochondrial outer membrane enzyme glycerol-3-phosphate acyltransferase esterifies an acyl-group to the sn-1 position of sn-glycerol 3-phosphate to form 1-acyl-sn-glycerol 3-phosphate (lysophosphatidic acid or LPA). Third, the enzyme 1-acyl-sn-glycerol-3-phosphate acyltransferase converts LPA into phosphatidic acid (PA or 1,2-diacyl-sn-glycerol 3-phosphate) by esterifying an acyl-group to the sn-2 position of the glycerol backbone. PA is then transferred to the inner mitochondrial membrane to continue cardiolipin synthesis. Fourth, magnesium-dependent phosphatidate cytidylyltransferase catalyzes the conversion of PA into CDP-diacylglycerol. Fifth, CDP-diacylglycerol--glycerol-3-phosphate 3-phosphatidyltransferase synthesizes phosphatidylglycerophosphate (PGP). Sixth, phosphatidylglycerophosphatase and protein-tyrosine phosphatase dephosphorylates PGP to form phosphatidylglycerol (PG). Last, cardiolipin synthase catalyzes the synthesis of cardiolipin by transferring a phosphatidyl group from a second CDP-diacylglycerol to PG. It requires a divalent metal cation cofactor. Newly synthesized cardiolipins undergo remodeling, a process carried out by the enzyme tafazzin. A mutated tafazzin gene disrupts this post-synthetic remodeling and causes Barth syndrome (BTHS), an X-linked human disease (PMID: 16973164). BTHS patients seem to lack acyl specificity and consequently, many potential cardiolipin species can exist (PMID: 16226238).

## Steps
1. NADH + Dihydroxyacetone phosphate + Hydrogen Ion => NAD + Glycerol 3-phosphate; enzyme: Glycerol-3-phosphate dehydrogenase [NAD(+)], cytoplasmic (GPD1)
2. Isotridecanoyl-CoA + Glycerol 3-phosphate => Coenzyme A + LPA(i-13:0/0:0); enzyme: Glycerol-3-phosphate acyltransferase 1, mitochondrial (GPAM)
3. LPA(i-13:0/0:0) + Isotetradecanoyl-CoA => Coenzyme A + PA(i-13:0/i-14:0); enzyme: 1-acyl-sn-glycerol-3-phosphate acyltransferase epsilon (AGPAT5)
4. Cytidine triphosphate + PA(i-13:0/i-14:0) => CDP-DG(i-13:0/i-14:0) + Pyrophosphate; enzyme: Phosphatidate cytidylyltransferase 2 (CDS2); EC 2.7.7.41
5. CDP-DG(i-13:0/i-14:0) + Glycerol 3-phosphate => Cytidine monophosphate + PGP(i-13:0/i-14:0); enzyme: CDP-diacylglycerol--glycerol-3-phosphate 3-phosphatidyltransferase, mitochondrial (PGS1); EC 2.7.8.5
6. Water + PGP(i-13:0/i-14:0) => Phosphate + PG(i-13:0/i-14:0); enzyme: Phosphatidylglycerophosphatase and protein-tyrosine phosphatase 1 (PTPMT1)
7. CDP-DG(i-20:0/i-17:0) + PG(i-13:0/i-14:0) => Cytidine monophosphate + CL(i-13:0/i-14:0/i-20:0/i-17:0); enzyme: Cardiolipin synthase (CRLS1)

## Linked pathways
Glycolysis via Dihydroxyacetone phosphate

## Proteins
Phosphatidate cytidylyltransferase 2 (CDS2, O95674); Cardiolipin synthase (CRLS1, Q9UJA2); CDP-diacylglycerol--glycerol-3-phosphate 3-phosphatidyltransferase, mitochondrial (PGS1, Q32NB8); Glycerol-3-phosphate acyltransferase 1, mitochondrial (GPAM, Q9HCL2); Glycerol-3-phosphate dehydrogenase [NAD(+)], cytoplasmic (GPD1, P21695); Phosphatidylglycerophosphatase and protein-tyrosine phosphatase 1 (PTPMT1, Q8WUK0); 1-acyl-sn-glycerol-3-phosphate acyltransferase epsilon (AGPAT5, Q9NUQ2)

## Metabolites
CDP-DG(i-13:0/i-14:0); CDP-DG(i-20:0/i-17:0); CL(i-13:0/i-14:0/i-20:0/i-17:0); Coenzyme A; Cytidine monophosphate; Cytidine triphosphate; Dihydroxyacetone phosphate; Glycerol 3-phosphate; Hydrogen Ion; Isotetradecanoyl-CoA; Isotridecanoyl-CoA; LPA(i-13:0/0:0); NAD; NADH; PA(i-13:0/i-14:0); PG(i-13:0/i-14:0); PGP(i-13:0/i-14:0); Phosphate; Pyrophosphate; Water

## References
PMID 16678169, PMID 21173190, PMID 22409430, PMID 18238778, PMID 16460752, PMID 24549054, PMID 7772607, PMID 14702039, PMID 17974005